Pantothenate and CoA biosynthesis in Saccharomyces cerevisiae
Subsystem of Saccharomyces cerevisiae-M-839.6428285154686 (SandraCastilloPriego/CarveFungi), a genome-scale metabolic model of Saccharomyces cerevisiae. It holds 8 reactions and 8 genes.
The model file names no subsystems; reactions are grouped by the subsystem or pathway that their identifiers have in BiGG, VMH, KEGG or MetaCyc, so a group may be only a fragment of its pathway.

1. (R)-Pantoate:NADP+ 2-oxidoreductase (1.1.1.169)
   2-dehydropantoate + H+ + NADPH(4-) => NADP(3-) + (R)-pantoate  (cytosol)
   Genes: NP_011930.1

2. 5.10-Methylenetetrahydrofolate:3-methyl-2-oxobutanoate hydroxymethyltransferase (2.1.2.11)
   3-methyl-2-oxobutanoate + water + (6R)-5,10-methylenetetrahydrofolate(2-) => 2-dehydropantoate + (6S)-5,6,7,8-tetrahydrofolate  (mitochondrion)
   Genes: NP_009735.3

3. pyruvate:pyruvate acetaldehydetransferase (decarboxylating) (2.2.1.6)
   2 pyruvate + 2 H+ => (S)-2-acetolactate + carbon dioxide  (mitochondrion)
   Genes: NP_013826.1

4. ATP:pantothenate 4'-phosphotransferase (2.7.1.33)
   ATP(4-) + (R)-pantothenate => (R)-4'-phosphonatopantothenate(3-) + ADP(3-) + H+  (cytosol)
   Genes: NP_010820.3

5. (R)-4'-phosphopantothenate:L-cysteine ligase (ATP-utilizing) (6.3.2.51)
   (R)-4'-phosphonatopantothenate(3-) + ATP(4-) + L-cysteine zwitterion => N-[(R)-4-phosphonatopantothenoyl]-L-cysteinate(3-) + AMP(2-) + H+ + diphosphate(3-)  (cytosol)
   Genes: NP_012183.2

6. N-[(R)-4'-Phosphopantothenoyl]-L-cysteine carboxy-lyase (4.1.1.36)
   N-[(R)-4-phosphonatopantothenoyl]-L-cysteinate(3-) + H+ => carbon dioxide + D-pantetheine 4'-phosphate(2-)  (cytosol)
   Genes: NP_012835.1

7. ATP:pantetheine-4'-phosphate adenylyltransferase (2.7.7.3)
   ATP(4-) + H+ + D-pantetheine 4'-phosphate(2-) => 3'-dephospho-CoA(2-) + diphosphate(3-)  (cytosol)
   Genes: NP_011793.3

8. ATP:dephospho-CoA 3'-phosphotransferase (2.7.1.24)
   ATP(4-) + 3'-dephospho-CoA(2-) => ADP(3-) + coenzyme A(4-) + H+  (cytosol)
   Genes: NP_010482.3

Genes: NP_011930.1, NP_009735.3, NP_013826.1, NP_010482.3, NP_010820.3, NP_011793.3, NP_012835.1, NP_012183.2